One subsystem of AGORA2 Escherichia coli O25b H4 ST131 str EC958, a genome-scale metabolic model of Escherichia coli O25b H4 ST131 str EC958, version 2.01: 10 reactions and 8 genes.

- Acetyl-CoA + Butanoyl-CoA <=> 3-Oxohexanoyl-CoA + CoA in the cytosol. acetyl-CoA C-acyltransferase (butanoyl-CoA) (r) (EC 2.3.1.16), encoded by (EC958_RS22135 or EC958_RS13530 or EC958_RS12960) or (EC958_RS12960 or EC958_RS13530 or EC958_RS15945 or EC958_RS22135).
- Acetyl-CoA + Hexanoyl-CoA (n-C6:0CoA) <=> 3-Oxooctanoyl-CoA + CoA in the cytosol. acetyl-CoA C-acyltransferase (hexanoyl-CoA) (r) (EC 2.3.1.16), encoded by EC958_RS22135 or EC958_RS13530 or EC958_RS12960.
- Acetyl-CoA + Octanoyl-CoA (n-C8:0CoA) <=> 3-Oxodecanoyl-CoA + CoA in the cytosol. acetyl-CoA C-acyltransferase (octanoyl-CoA) (r) (EC 2.3.1.16), encoded by EC958_RS13530 or EC958_RS22135 or EC958_RS12960.
- Acetyl-CoA + Decanoyl-CoA (n-C10:0CoA) <=> 3-Oxododecanoyl-CoA + CoA in the cytosol. acetyl-CoA C-acyltransferase (decanoyl-CoA) (r) (EC 2.3.1.16), encoded by EC958_RS12960 or EC958_RS13530 or EC958_RS22135.
- Acetyl-CoA + Dodecanoyl-CoA (n-C12:0CoA) <=> 3-Oxotetradecanoyl-CoA + CoA in the cytosol. acetyl-CoA C-acyltransferase (dodecanoyl-CoA) (r) (EC 2.3.1.16), encoded by EC958_RS12960 or EC958_RS13530 or EC958_RS22135.
- Acetyl-CoA + Tetradecanoyl-CoA (n-C14:0CoA) <=> 3-oxopalmitoyl-CoA(4-) + CoA in the cytosol. acetyl-CoA C-acyltransferase (tetradecanoyl-CoA) (r) (EC 2.3.1.16), encoded by EC958_RS13530 or EC958_RS22135 or EC958_RS12960.
- acyl carrier protein + Acetyl-CoA <=> Acetyl-ACP + CoA in the cytosol. Acetyl Coenzyme A Acp Transacylase (EC 2.3.1.38), encoded by EC958_RS06040 and EC958_RS06020.
- gamma-butyrobetainyl-CoA + NAD+ <=> crotonobetainyl-CoA + H+ + NADH in the cytosol. Butyrobetainyl-CoA conversion to crotonobetainyl-CoA, no gene assigned.
- L-Carnitine + crotonobetainyl-CoA <=> L-Carnitinyl-CoA + crotonobetaine in the cytosol. crotonobetainyl-CoA: carnitine CoA transferase (EC 2.8.3.21), encoded by EC958_RS00215.
- acyl carrier protein + Malonyl-CoA <=> CoA + Malonyl-[acyl-carrier protein] in the cytosol. Malonyl Coenzyme A-Acp Transacylase (EC 2.3.1.85), encoded by EC958_RS06025.

Subsystem: Fatty acid oxidation